Porphyrin and chlorophyll metabolism in an organism or community that the file does not name
Subsystem of salb_target_model_sco (kaist-sbml/gem), a genome-scale metabolic model of an organism or community that the file does not name. It holds 9 reactions and 8 genes.

- ATP + Protoporphyrin + magnesium + H2O <=> ADP + 3 H+ + Mg-protoporphyrin IX + Phosphate in the cytoplasm. Magnesium-protoporphyrin IX chelatase, encoded by XNR_RS09415 and XNR_RS24620.
- ATP + Cob(I)yrinate a,c diamide <=> Inorganic triphosphate + Adenosyl cobyrinate diamide in the cytoplasm. ATP:cob(I)yrinic acid-a,c-diamide Cobeta-adenosyltransferase, encoded by XNR_RS07205.
- 2 H+ + cobalt-sirohydrochlorin <=> sirohydrochlorin + Co2+ in the cytoplasm. sirohydrochlorin cobalt-lyase, encoded by XNR_RS03550.
- carbon monoxide(1+) + FAD + globin + Fe3+ + 3 H2O + biliverdin(2-) <=> 3 O2 + FADH2 + hemoglobin in the cytoplasm. Hemoglobin:oxygen oxidoreductase (alpha-methylene-oxydizing, hydroxylating), encoded by XNR_RS22870 or XNR_RS22570.
- H2O + Chlorophyll b <=> chlorophyllide b + phytol in the cytoplasm. chlorophyll chlorophyllidohydrolase, encoded by XNR_RS21735.
- chlorophyllide + phytol + H+ <=> H2O + Chlorophyll a in the cytoplasm. chlorophyll chlorophyllidohydrolase, encoded by XNR_RS21735.
- O2 + NADPH + H+ + magnesium 13(1)-hydroxyprotoporphyrinate 13-monomethyl ester <=> NADP+ + 2 H2O + magnesium 13(1)-oxoprotoporphyrinate 13-monomethyl ester in the cytoplasm. magnesium-protoporphyrin-IX 13-monomethyl ester,NADPH:oxygen oxidoreductase (hydroxylating), encoded by XNR_RS23600.
- 2,4-divinyl protochlorophyllide a + NADP+ + 2 H2O <=> O2 + NADPH + magnesium 13(1)-oxoprotoporphyrinate 13-monomethyl ester in the cytoplasm. magnesium-protoporphyrin-IX 13-monomethyl ester,NADPH:oxygen oxidoreductase (hydroxylating), encoded by XNR_RS23600.
- NADP+ + magnesium 13(1)-hydroxyprotoporphyrinate 13-monomethyl ester + H2O <=> O2 + NADPH + H+ + Mg protoporphyrin IX 13-monomethyl ester in the cytoplasm. magnesium-protoporphyrin-IX 13-monomethyl ester,NADPH:oxygen oxidoreductase (hydroxylating), encoded by XNR_RS23600.